# Cardiolipin Biosynthesis CL(13:0/i-15:0/i-17:0/21:0) (SMP0272339)

Organism: Mus musculus
Category: Metabolite Pathway / Metabolic

## Summary
Cardiolipin (CL) is an important component of the inner mitochondrial membrane where it constitutes about 20% of the total lipid composition. It is essential for the optimal function of numerous enzymes that are involved in mitochondrial energy metabolism (Wikipedia). Cardiolipin biosynthesis occurs mainly in the mitochondria, but there also exists an alternative synthesis route for CDP-diacylglycerol that takes place in the endoplasmic reticulum. This second route may supplement this pathway. All membrane-localized enzymes are coloured dark green in the image. First, dihydroxyacetone phosphate (or glycerone phosphate) from glycolysis is used by the cytosolic enzyme glycerol-3-phosphate dehydrogenase [NAD(+)] to synthesize sn-glycerol 3-phosphate. Second, the mitochondrial outer membrane enzyme glycerol-3-phosphate acyltransferase esterifies an acyl-group to the sn-1 position of sn-glycerol 3-phosphate to form 1-acyl-sn-glycerol 3-phosphate (lysophosphatidic acid or LPA). Third, the enzyme 1-acyl-sn-glycerol-3-phosphate acyltransferase converts LPA into phosphatidic acid (PA or 1,2-diacyl-sn-glycerol 3-phosphate) by esterifying an acyl-group to the sn-2 position of the glycerol backbone. PA is then transferred to the inner mitochondrial membrane to continue cardiolipin synthesis. Fourth, magnesium-dependent phosphatidate cytidylyltransferase catalyzes the conversion of PA into CDP-diacylglycerol. Fifth, CDP-diacylglycerol--glycerol-3-phosphate 3-phosphatidyltransferase synthesizes phosphatidylglycerophosphate (PGP). Sixth, phosphatidylglycerophosphatase and protein-tyrosine phosphatase dephosphorylates PGP to form phosphatidylglycerol (PG). Last, cardiolipin synthase catalyzes the synthesis of cardiolipin by transferring a phosphatidyl group from a second CDP-diacylglycerol to PG. It requires a divalent metal cation cofactor.

## References
PMID 3027100, PMID 3755721, PMID 3015943, PMID 1721057, PMID 16682971, PMID 16141072